Alanine, aspartate and glutamate metabolism in Micrococcus luteus
Subsystem of Micrococcus_SEED_model (itsamit/GCM), a genome-scale metabolic model of Micrococcus luteus. It holds 18 reactions and 26 genes.
The model file names no subsystems; reactions are grouped by the subsystem or pathway that their identifiers have in BiGG, VMH, KEGG or MetaCyc, so a group may be only a fragment of its pathway.

- H2O + N-Acetyl-L-aspartate ⇌ Acetate + L-Aspartate in the cytosol_0. N-Acetyl-L-aspartate amidohydrolase (EC 3.5.1.15), encoded by fig|6666666.1000594.peg.2459 or fig|6666666.1000594.peg.2460 or fig|6666666.1000594.peg.39.
- H2O + ATP + L-Aspartate + L-Glutamine → PPi + AMP + L-Glutamate + 2 H+ + L-Asparagine in the cytosol_0. L-aspartate:L-glutamine amido-ligase (AMP-forming) (EC 6.3.5.4), encoded by fig|6666666.1000594.peg.1376.
- L-Glutamine + D-fructose-6-phosphate ⇌ L-Glutamate + D-Glucosamine in the cytosol_0. L glutamine D fructose 6 phosphate isomerase deaminating (EC 2.6.1.16), encoded by fig|6666666.1000594.peg.1640.
- 2 H2O + NAD + 1-Pyrroline-5-carboxylate ⇌ NADH + L-Glutamate + H+ in the cytosol_0. S 1 pyrroline 5 carboxylate NAD plus oxidoreductase (EC 1.5.1.12), encoded by fig|6666666.1000594.peg.1332.
- H2O + NAD + L-Glutamate ⇌ NADH + NH3 + 2-Oxoglutarate + H+ in the cytosol_0. L-Glutamate:NAD+ oxidoreductase (deaminating) (EC 1.4.1.2, 1.4.1.3, 1.4.1.4), encoded by fig|6666666.1000594.peg.782.
- 2-Oxoglutarate + GABA ⇌ L-Glutamate + 4-Oxobutanoate in the cytosol_0. 4-Aminobutanoate:2-oxoglutarate aminotransferase (EC 2.6.1.19), encoded by fig|6666666.1000594.peg.2264.
- ATP + NH3 + L-Glutamate → ADP + Phosphate + L-Glutamine + H+ in the cytosol_0. L-Glutamate:ammonia ligase (ADP-forming) (EC 6.3.1.2), encoded by fig|6666666.1000594.peg.1937 or fig|6666666.1000594.peg.1940.
- H2O + L-Glutamine → NH3 + L-Glutamate in the cytosol_0. L-Glutamine amidohydrolase (EC 3.5.1.2, 3.5.1.38, 6.3.5.4), encoded by fig|6666666.1000594.peg.966.
- H2O + NADP + L-Glutamate ⇌ NADPH + NH3 + 2-Oxoglutarate + H+ in the cytosol_0. L-Glutamate:NADP+ oxidoreductase (deaminating) (EC 1.4.1.3, 1.4.1.4), encoded by fig|6666666.1000594.peg.431 or fig|6666666.1000594.peg.782.
- 2-Oxoglutarate + L-Aspartate ⇌ L-Glutamate + Oxaloacetate in the cytosol_0. L-Aspartate:2-oxoglutarate aminotransferase (EC 2.6.1.1), encoded by fig|6666666.1000594.peg.1539.
- NADP + 2 L-Glutamate ⇌ NADPH + 2-Oxoglutarate + L-Glutamine + H+ in the cytosol_0. L-Glutamate:NADP+ oxidoreductase (transaminating) (EC 1.4.1.13), encoded by (fig|6666666.1000594.peg.2187 or fig|6666666.1000594.peg.2200 or fig|6666666.1000594.peg.2201 or fig|6666666.1000594.peg.2188) and (fig|6666666.1000594.peg.2199 or fig|6666666.1000594.peg.2186).
- H2O + NADP + 4-Oxobutanoate → NADPH + Succinate + 2 H+ in the cytosol_0. Succinate-semialdehyde:NADP+ oxidoreductase (EC 1.2.1.16, 1.2.1.79), encoded by fig|6666666.1000594.peg.87 or fig|6666666.1000594.peg.2266.
- H2O + NAD + 4-Oxobutanoate → NADH + Succinate + 2 H+ in the cytosol_0. Succinate-semialdehyde:NAD+ oxidoreductase (EC 1.2.1.16, 1.2.1.24), encoded by fig|6666666.1000594.peg.87 or fig|6666666.1000594.peg.2266.
- H2O + L-Asparagine → NH3 + L-Aspartate in the cytosol_0. L-Asparagine amidohydrolase (EC 3.5.1.1, 3.5.1.38), encoded by fig|6666666.1000594.peg.898.
- ATP + L-Aspartate + Citrulline ⇌ PPi + AMP + 2 H+ + L-Argininosuccinate in the cytosol_0. L-Citrulline:L-aspartate ligase (AMP-forming) (EC 6.3.4.5), encoded by fig|6666666.1000594.peg.1845.
- L-Argininosuccinate ⇌ L-Arginine + Fumarate in the cytosol_0. 2 Nomega L argininosuccinate arginine lyase fumarate forming (EC 4.3.2.1), encoded by fig|6666666.1000594.peg.1846.
- H2O + 2 ATP + CO2 + NH3 ⇌ 2 ADP + Phosphate + 3 H+ + Carbamoylphosphate in the cytosol_0. Carbon dioxide ammonia ligase ADP forming carbamate phosphorylating (EC 6.3.4.16, 6.3.4.16-), encoded by fig|6666666.1000594.peg.1861.
- H2O + NAD + L-Alanine ⇌ NADH + NH3 + Pyruvate + H+ in the cytosol_0. L-Alanine:NAD+ oxidoreductase (deaminating) (EC 1.4.1.1), encoded by fig|6666666.1000594.peg.1284.

Genes: fig|6666666.1000594.peg.87, fig|6666666.1000594.peg.2266, fig|6666666.1000594.peg.1376, fig|6666666.1000594.peg.1846, fig|6666666.1000594.peg.2459, fig|6666666.1000594.peg.2460, fig|6666666.1000594.peg.39, fig|6666666.1000594.peg.1640, fig|6666666.1000594.peg.1332, fig|6666666.1000594.peg.782, fig|6666666.1000594.peg.2264, fig|6666666.1000594.peg.1937, fig|6666666.1000594.peg.1940, fig|6666666.1000594.peg.1861, fig|6666666.1000594.peg.966, fig|6666666.1000594.peg.431, fig|6666666.1000594.peg.1284, fig|6666666.1000594.peg.1539, fig|6666666.1000594.peg.1845, fig|6666666.1000594.peg.2187, fig|6666666.1000594.peg.2200, fig|6666666.1000594.peg.2201, fig|6666666.1000594.peg.2188, fig|6666666.1000594.peg.2199, fig|6666666.1000594.peg.2186, fig|6666666.1000594.peg.898